Glycine, serine and threonine metabolism in an organism or community that the file does not name
Subsystem of mbry_add_from_modelseeddrf_1 (xinlia/BuildGEM), a genome-scale metabolic model of an organism or community that the file does not name. It holds 29 reactions and 28 genes.
The model file names no subsystems; reactions are grouped by the subsystem or pathway that their identifiers have in BiGG, VMH, KEGG or MetaCyc, so a group may be only a fragment of its pathway.

1. ATP:L-aspartate 4-phosphotransferase (rxn00337_c0), EC 2.7.2.4
   ATP + L-Aspartate <=> ADP + 4-Phospho-L-aspartate  (cytosol)
   Genes: B1812_RS16990

2. L-Aspartate-4-semialdehyde:NADP+ oxidoreductase (phosphorylating) (rxn01643_c0), EC 1.2.1.11
   NADPH + H+ + 4-Phospho-L-aspartate => NADP + Phosphate + L-Aspartate4-semialdehyde  (cytosol)
   Genes: B1812_RS15710

3. L-Homoserine:NAD+ oxidoreductase (rxn01301_c0), EC 1.1.1.3
   NAD + L-Homoserine <=> NADH + H+ + L-Aspartate4-semialdehyde  (cytosol)
   Genes: B1812_RS00965

4. L-Homoserine:NADP+ oxidoreductase (rxn01302_c0), EC 1.1.1.3
   NADP + L-Homoserine <=> NADPH + H+ + L-Aspartate4-semialdehyde  (cytosol)
   Genes: B1812_RS00965

5. L-2,4-diaminobutyrate:2-oxoglutarate 4-aminotransferase (rxn04786_c0), EC 2.6.1.-, 2.6.1.76
   L-Glutamate + L-Aspartate4-semialdehyde => L-2,4-Diaminobutyrate + 2-Oxoglutarate  (cytosol)

6. 3-Phosphoserine:2-oxoglutarate aminotransferase (rxn02914_c0), EC 2.6.1.52
   2-Oxoglutarate + phosphoserine <=> L-Glutamate + 3-Phosphonooxypyruvate  (cytosol)
   Genes: B1812_RS08285

7. Glycine:2-oxoglutarate aminotransferase (rxn00275_c0), EC 2.6.1.4, 2.6.1.44
   2-Oxoglutarate + Glycine <=> L-Glutamate + Glyoxalate  (cytosol)

8. L-Serine:glyoxylate aminotransferase (rxn00424_c0), EC 2.6.1.45
   Glyoxalate + L-Serine <=> Glycine + Hydroxypyruvate  (cytosol)

9. 5,10-Methylenetetrahydrofolate:glycine hydroxymethyltransferase (rxn00692_c0), EC 2.1.2.1
   H2O + Glycine + 5-10-Methylenetetrahydrofolate <=> L-Serine + Tetrahydrofolate  (cytosol)
   Genes: B1812_RS20455 and B1812_RS07220

10. L-serine hydro-lyase [adding 1-C-(indol-3-yl)glycerol 3-phosphate; L-tryptophan and glyceraldehyde-3-phosphate-forming] (rxn01964_c0), EC 4.2.1.20
   L-Serine + Indoleglycerol phosphate => H2O + L-Tryptophan + Glyceraldehyde3-phosphate  (cytosol)
   Genes: B1812_RS10455 and B1812_RS11095

11. L-serine hydro-lyase (adding homocysteine; L-cystathionine-forming) (rxn15167_c0), EC 4.2.1.22
   L-Serine + Homocysteine <=> H2O + (2R)-2-azaniumyl-4-{[(2R)-2-azaniumyl-2-carboxylatoethyl]sulfanyl}butanoate  (cytosol)
   Genes: B1812_RS20145

12. L-Serine:pyruvate aminotransferase (rxn00422_c0), EC 2.6.1.51
   Pyruvate + L-Serine <=> L-Alanine + Hydroxypyruvate  (cytosol)

13. D-Glycerate:NADP+ 2-oxidoreductase (rxn01013_c0), EC 1.1.1.79, 1.1.1.81
   NADP + Glycerate <=> NADPH + H+ + Hydroxypyruvate  (cytosol)
   Genes: B1812_RS12475 and B1812_RS17410

14. D-Glycerate:NAD+ 2-oxidoreductase (rxn01011_c0), EC 1.1.1.26, 1.1.1.29, 1.1.1.81
   NAD + Glycerate <=> NADH + H+ + Hydroxypyruvate  (cytosol)
   Genes: B1812_RS12475 and B1812_RS17410

15. CDP-diacylglycerol:L-serine 3-phosphatidyltransferase (rxn06044_c0), EC 2.7.8.8
   CDP-diacylglycerol + L-Serine => ps_BS + CMP + H+  (cytosol)

16. S-aminomethyldihydrolipoylprotein:(6S)-tetrahydrofolate aminomethyltransferase (ammonia-forming) (rxn06600_c0), EC 2.1.2.10
   Tetrahydrofolate + S-Aminomethyldihydrolipoylprotein => NH3 + 5-10-Methylenetetrahydrofolate + Dihydrolipolprotein  (cytosol)
   Genes: B1812_RS02900 and B1812_RS02905

17. dihydrolipoylprotein:NAD+ oxidoreductase (rxn06493_c0), EC 1.8.1.4
   NAD + Dihydrolipolprotein => NADH + H+ + Lipoylprotein  (cytosol)

18. glycine:lipoylprotein oxidoreductase (decarboxylating and acceptor-aminomethylating) (rxn06377_c0), EC 1.4.4.2
   Glycine + H+ + Lipoylprotein => CO2 + S-Aminomethyldihydrolipoylprotein  (cytosol)
   Genes: B1812_RS02895

19. glycine:oxygen oxidoreductase (deaminating) (rxn00269_c0), EC 1.4.3.19, 1.4.3.2, 1.4.3.3
   H2O + O2 + Glycine => NH3 + H2O2 + Glyoxalate  (cytosol)
   Genes: B1812_RS05230

20. Succinyl-CoA:glycine C-succinyl-transferase(decarboxylating) (rxn00599_c0), EC 2.3.1.37
   Glycine + H+ + Succinyl-CoA => CoA + CO2 + 5-Aminolevulinate  (cytosol)
   Genes: B1812_RS20610 and B1812_RS05560

21. Acetyl-CoA:glycine C-acetyltransferase (rxn00274_c0), EC 2.3.1.29
   Acetyl-CoA + Glycine => CoA + L-2-Amino-acetoacetate  (cytosol)
   Genes: B1812_RS09095

22. L-Threonine:NAD+ oxidoreductase (rxn01068_c0), EC 1.1.1.103
   NAD + L-Threonine <=> NADH + H+ + L-2-Amino-acetoacetate  (cytosol)
   Genes: B1812_RS09090

23. L-Arginine:glycine amidinotransferase (rxn00404_c0), EC 2.1.4.1
   Glycine + L-Arginine => Glycocyamine + Ornithine  (cytosol)

24. 3-Phospho-D-glycerate:NAD+ 2-oxidoreductase (rxn01101_c0), EC 1.1.1.95
   NAD + 3-Phosphoglycerate <=> NADH + H+ + 3-Phosphonooxypyruvate  (cytosol)
   Genes: B1812_RS08280 and B1812_RS18770

25. ATP:L-homoserine O-phosphotransferase (rxn01300_c0), EC 2.7.1.39
   ATP + L-Homoserine => ADP + H+ + O-Phospho-L-homoserine  (cytosol)
   Genes: B1812_RS05195

26. O-phospho-L-homoserine phosphate-lyase (adding water;L-threonine-forming) (rxn01069_c0), EC 4.2.3.1, 4.2.99.2
   H2O + O-Phospho-L-homoserine => Phosphate + L-Threonine  (cytosol)
   Genes: B1812_RS00100

27. O-phospho-L-serine phosphohydrolase (rxn00420_c0), EC 3.1.3.3
   H2O + phosphoserine => Phosphate + L-Serine  (cytosol)
   Genes: B1812_RS08265

28. choline dehydrogenase (rxn10770_c0), EC 1.1.1.1
   NAD + Choline <=> NADH + H+ + Betaine aldehyde  (cytosol)
   Genes: B1812_RS22650 and B1812_RS18230 and B1812_RS12810 and B1812_RS03375

29. Aminoacetone:oxygen oxidoreductase(deaminating)(flavin-containing) (rxn01833_c0), EC 1.4.3.21, 1.4.3.4
   Aminoacetone + H2O + O2 => NH3 + H2O2 + 2-Oxopropanal  (cytosol)